Aminosugar metabolism in Curtobacterium flaccumfaciens UCD AKU
Subsystem of AGORA2 Curtobacterium flaccumfaciens UCD AKU, a genome-scale metabolic model of Curtobacterium flaccumfaciens UCD AKU, version 2.01. It holds 13 reactions and 18 genes.

reaction | equation | compartment | EC | gene rule | PMID
AGDC: N-Acetylglucosamine-6-Phosphate Deacetylase | N-acetyl-D-glucosamine 6-phosphate(2-) + H2O → Acetate + D-Glucosamine 6-phosphate | cytosol | 3.5.1.25 | g.31863.CDS.881 or g.31863.CDS.2424 or g.31863.CDS.1080 | -
G6PDA: Glucosamine-6-Phosphate Deaminase | D-Glucosamine 6-phosphate + H2O → D-Fructose 6-phosphate + Ammonium | cytosol | 3.5.99.6 | g.31863.CDS.1372 or g.31863.CDS.632 | -
GF6PTA: Glutamine-Fructose-6-Phosphate Transaminase | D-Fructose 6-phosphate + L-glutamine → D-Glucosamine 6-phosphate + L-glutamate | cytosol | 2.6.1.16 | 1292022.3.1216.peg or 1292022.3.904.peg | -
AHEXASE3: Hexosaminidase | N,N-diacetylchitobiose + H2O ⇌ 2 N-acetyl-D-glucosamine | cytosol | 3.2.1.52 | g.31863.CDS.3004 | -
ACGAM2E: N-Acetylglucosamine 2-Epimerase | N-acetyl-D-glucosamine ⇌ N-acetyl-D-mannosamine | cytosol | 5.1.3.8 | g.31863.CDS.1939 | -
ACNAMS: N-acetylneuraminate synthase | N-acetyl-D-mannosamine + H2O + Phosphoenolpyruvate → N-acetylneuraminate + phosphate | cytosol | 2.5.1.56, 4.1.3.19 | g.31863.CDS.2335 | -
CMPSAS: CMP Sialic Acid Synthase | N-acetylneuraminate + CTP → CMP-N-acetyl-beta-neuraminate(2-) + Diphosphate | cytosol | 2.7.7.43 | g.31863.CDS.2183 | -
UAG2EMA: UDP-N-acetyl-D-glucosamine 2-epimerase (Hydrolysis) | H2O + UDP-N-acetyl-alpha-D-glucosamine(2-) ⇌ N-acetyl-D-mannosamine + H+ + UDP | cytosol | 3.2.1.183, 5.1.3.14, 5.1.3.7 | g.31863.CDS.215 | -
UAGDP: UDP-N-Acetylglucosamine Diphosphorylase | N-Acetyl-D-glucosamine 1-phosphate + H+ + UTP → Diphosphate + UDP-N-acetyl-alpha-D-glucosamine(2-) | cytosol | 2.7.7.23 | 1292022.3.2876_5_4.peg | -
UAG2E: UDP-N-acetylglucosamine 2-epimerase | UDP-N-acetyl-alpha-D-glucosamine(2-) ⇌ UDP-N-acetyl-D-mannosamine | cytosol | 5.1.3.14 | g.31863.CDS.215 | -
UACMAMAT: beta-1,4-N-acetylmannosaminyltransferase | UDP-N-acetyl-D-mannosamine + Undecaprenyl diphospho N-acetyl-glucosamine ⇌ N-Acetyl-beta-D-mannosaminyl-1,4-N-acetyl-D- glucosaminyldiphosphoundecaprenol + H+ + UDP | cytosol | 2.4.1.187 | - | -
UAG4E: UDP-N-Acetylglucosamine 4-Epimerase | UDP-N-acetyl-alpha-D-glucosamine(2-) ⇌ UDP-N-acetyl-D-galactosamine(2-) | cytosol | 5.1.3.7 | g.31863.CDS.1827 or g.31863.CDS.3314 or g.31863.CDS.437 | -
UAGCVT_r: UDP-N-acetylglucosamine 1-carboxyvinyltransferase (EC 2.5.1.7) | Phosphoenolpyruvate + UDP-N-acetyl-alpha-D-glucosamine(2-) ⇌ phosphate + UDP-N-acetyl-3-O-(1-carboxyvinyl)-D-glucosamine | cytosol | 2.5.1.7 | g.31863.CDS.249 or g.31863.CDS.3293 | -